One subsystem of blankName (saracardoso/Metabolic_Models), a genome-scale metabolic model of Homo sapiens: 65 reactions and 53 genes.

1. MAR03809, EC 2.1.3.3
   citrulline + H+ + Pi → carbamoyl-phosphate + ornithine  (mitochondria)
   Genes: OTC
   Evidence: PMID 12788037, 893420 Closed in the default model.

2. MAR03807, EC 2.6.1.13
   AKG + ornithine ⇌ glutamate + L-glutamate 5-semialdehyde  (mitochondria)
   Genes: OAT
   Evidence: PMID 11465067, 3816496, 6819292

3. MAR03806, EC 1.5.1.12
   glutamate + 2 H+ + NADH ⇌ H2O + L-glutamate 5-semialdehyde + NAD+  (mitochondria)
   Genes: ALDH4A1
   Evidence: PMID 1286669, 2211729

4. MAR03895, EC 2.7.2.11
   ATP + glutamate → ADP + glutamyl-5-phosphate  (mitochondria)
   Genes: ALDH18A1
   Evidence: PMID 10736367, 8761662 Closed in the default model.

5. MAR03897, EC 1.2.1.41
   glutamyl-5-phosphate + H+ + NADPH → L-glutamate 5-semialdehyde + NADP+ + Pi  (mitochondria)
   Genes: ALDH18A1
   Evidence: PMID 10736367, 8761662 Closed in the default model.

6. MAR08416
   acetyl-CoA + glutamate → CoA + H+ + N-acetyl-L-glutamate  (mitochondria)
   Genes: NAGS Closed in the default model.

7. MAR03816, EC 3.5.3.1
   arginine + H2O → ornithine + urea  (cytosol)
   Genes: ARG2 or ARG1
   Evidence: PMID 12055339, 3583682, 743206, 9144563

8. MAR04212, EC 4.1.1.17
   H+ + ornithine → CO2 + putrescine  (cytosol)
   Genes: ODC1
   Evidence: PMID 10623504, 15670771, 6853503, 8608396

9. MAR04075, EC 2.5.1.16
   putrescine + S-adenosylmethioninamine → 5-methylthioadenosine + H+ + spermidine  (cytosol)
   Genes: SRM
   Evidence: PMID 2730590, 3109311

10. MAR05384, EC 2.4.2.28
   5-methylthioadenosine + Pi → adenine + methylthioribose-1p  (cytosol)
   Genes: MTAP
   Evidence: PMID 1903946, 415762, 5378381, 7732755

11. MAR04077, EC 2.5.1.16, 2.5.1.22
   S-adenosylmethioninamine + spermidine → 5-methylthioadenosine + H+ + spermine  (cytosol)
   Genes: SMS or SRM
   Evidence: PMID 2730590, 3109311

12. MAR06938, EC 2.3.1.57
   CoA + H+ + N1-acetylspermidine ⇌ acetyl-CoA + spermidine  (cytosol)
   Genes: SAT1 or SAT2
   Evidence: PMID 10978316

13. MAR06940
   CoA + H+ + N8-acetylspermidine ⇌ acetyl-CoA + spermidine  (cytosol)

14. MAR08603, EC 2.3.1.57
   acetyl-CoA + putrescine → CoA + H+ + N-acetylputrescine  (cytosol)
   Genes: SAT1 or SAT2

15. MAR08604, EC 1.4.3.4
   H2O + N-acetylputrescine + O2 → H+ + H2O2 + N4-acetylaminobutanal + NH3  (cytosol)
   Genes: AOC1 or MAOB or AOC3 or AOC2 or MAOA

16. MAR08605, EC 1.2.1.3
   H2O + N4-acetylaminobutanal + NAD+ → 4-acetamidobutanoate + 2 H+ + NADH  (cytosol)
   Genes: ALDH3A2 or ALDH2 or ALDH1B1 or ALDH9A1 or ALDH7A1

17. MAR06965, EC 2.5.1.46
   dehydrospermidine + H+ + NADH ⇌ NAD+ + spermidine  (cytosol)
   Genes: DHPS
   Evidence: PMID 9188485, 9188485, 9188485, 9188485

18. MAR08606, EC 1.4.3.22
   H2O + O2 + putrescine → 4-aminobutanal + H+ + H2O2 + NH3  (cytosol)
   Genes: AOC1 or AOC2 Closed in the default model.

19. MAR08425, EC 3.5.1.14
   H2O + N-acetylornithine ⇌ acetate + ornithine  (cytosol)
   Genes: ABHD14A-ACY1 or ACY1

20. MAR03832, EC 3.5.3.6
   arginine + H2O → citrulline + H+ + NH3  (cytosol) Closed in the default model.

21. MAR03956, EC 4.2.1.1
   CO2 + H2O → H+ + HCO3-  (mitochondria)
   Genes: CA5B or CA5A

22. MAR04073, EC 4.1.1.50
   H+ + SAM → CO2 + S-adenosylmethioninamine  (cytosol)
   Genes: AMD1
   Evidence: PMID 1764068

23. MAR04190, EC 1.14.13.39
   arginine + H+ + NADPH + O2 → H2O + N-(omega)-hydroxyarginine + NADP+  (cytosol)
   Genes: NOS2 or NOS1 or NOS3
   Evidence: PMID 11125020, 7515853 Closed in the default model.

24. MAR03993, EC 1.14.13.39
   2 N-(omega)-hydroxyarginine + NADPH + 2 O2 → 2 citrulline + H+ + 2 H2O + NADP+ + 2 NO  (cytosol)
   Genes: NOS2 or NOS1 or NOS3 Closed in the default model.

25. MAR04191, EC 4.1.1.19
   arginine + H+ → agmatine + CO2  (mitochondria)
   Genes: AZIN2
   Evidence: PMID 10800966, 14738999 Closed in the default model.

26. MAR04424, EC 3.5.3.11
   agmatine + H2O → putrescine + urea  (mitochondria)
   Genes: AGMAT
   Evidence: PMID 11804860, 14648699

27. MAR04422, EC 4.1.1.17
   H+ + ornithine → CO2 + putrescine  (extracellular)
   Genes: ODC1
   Evidence: PMID 10623504, 15670771, 6853503, 8608396

28. MAR04423, EC 1.4.3.10, 1.4.3.6
   H2O + O2 + putrescine → 4-aminobutanal + H+ + H2O2 + NH3  (extracellular)
   Genes: AOC1 or AOC3 or AOC2
   Evidence: PMID 12072962, 15795708, 17006978, 6403048 Closed in the default model.

29. MAR04583, EC 2.1.1.2
   creatine + H+ + SAH ⇌ guanidinoacetate + SAM  (cytosol)
   Genes: GAMT
   Evidence: PMID 11165387, 12969151, 13192118, 15465786, 8547310

30. MAR06932, EC 1.4.3.6, 1.4.3.21, 1.4.3.22
   H2O + O2 + spermine → H+ + H2O2 + NH3 + spermine monoaldehyde  (extracellular)
   Genes: AOC1 or AOC3 or AOC2
   Evidence: PMID 7040832, 10047787 Closed in the default model.

31. MAR06935, EC 1.4.3.6, 1.4.3.21, 1.4.3.22
   H2O + O2 + spermine monoaldehyde → H+ + H2O2 + NH3 + spermine dialdehyde  (extracellular)
   Genes: AOC1 or AOC3 or AOC2
   Evidence: PMID 10047787, 7040832 Closed in the default model.

32. MAR06942, EC 1.4.3.6, 1.4.3.21, 1.4.3.22
   H2O + O2 + spermidine → H+ + H2O2 + NH3 + spermidine monoaldehyde 1  (extracellular)
   Genes: AOC1 or AOC3 or AOC2
   Evidence: PMID 10047787, 7040832 Closed in the default model.

33. MAR06948, EC 1.4.3.6, 1.4.3.21, 1.4.3.22
   H2O + O2 + spermidine monoaldehyde 1 → H+ + H2O2 + NH3 + spermidine dialdehyde  (extracellular)
   Genes: AOC1 or AOC3 or AOC2
   Evidence: PMID 7040832, 10047787 Closed in the default model.

34. MAR06945, EC 1.4.3.6, 1.4.3.21, 1.4.3.22
   H2O + O2 + spermidine → H+ + H2O2 + NH3 + spermidine monoaldehyde 2  (extracellular)
   Genes: AOC1 or AOC3 or AOC2
   Evidence: PMID 7040832, 10047787 Closed in the default model.

35. MAR06951, EC 1.4.3.6, 1.4.3.21, 1.4.3.22
   H2O + O2 + spermidine monoaldehyde 2 → H+ + H2O2 + NH3 + spermidine dialdehyde  (extracellular)
   Genes: AOC1 or AOC3 or AOC2
   Evidence: PMID 10047787, 7040832 Closed in the default model.

36. MAR06966, EC 2.5.1.46
   1,3-diaminopropane + 1-pyrroline ⇌ dehydrospermidine  (cytosol)
   Genes: DHPS
   Evidence: PMID 9188485, 9188485, 9188485, 9188485

37. MAR08426, EC 3.5.3.1
   arginine + H2O → ornithine + urea  (mitochondria)
   Genes: ARG2 or ARG1

38. MAR08427, EC 2.7.3.2
   ADP + creatine-phosphate + H+ → ATP + creatine  (mitochondria)
   Genes: CKM or CKMT2 or CKB or CKMT1A or CKMT1B Closed in the default model.

39. MAR08431
   creatine-phosphate → creatinine + Pi  (cytosol)

40. MAR08432, EC 1.5.8.3
   FAD + sarcosine + THF → 5,10-methylene-THF + FADH2 + glycine  (mitochondria)
   Genes: SARDH

41. 2, 3-Diketo-5-Methylthio-1-Phosphopentane Degradation Reaction
   2,3-diketo-5-methylthiopentyl-1-phosphate + H2O + O2 → 4-methylthio-2-oxobutanoic acid + formate + 2 H+ + Pi  (cytosol)
   Evidence: PMID 2543672 Closed in the default model.

42. MAR08607
   4-methylthio-2-oxobutanoic acid + glutamine + 2 H+ → glutamate + methionine  (cytosol)

43. L-Arginine, NADPH:Oxygen Oxidoreductase (Nitric-Oxide-Forming), EC 1.14.13.39
   arginine + 2 NADPH + 2 O2 → citrulline + 2 H2O + 2 NADP+ + NO  (cytosol)
   Genes: NOS2 or NOS1 or NOS3
   Evidence: PMID 11125020, 7515853

44. MAR03819, EC 1.5.1.12
   1-pyrroline-5-carboxylate + H+ + H2O → L-glutamate 5-semialdehyde  (cytosol)
   Genes: ALDH4A1 Closed in the default model.

45. MAR03820, EC 1.5.1.12
   1-pyrroline-5-carboxylate + H+ + H2O → L-glutamate 5-semialdehyde  (mitochondria)
   Genes: ALDH4A1
   Evidence: PMID 1286669, 2211729, 8621661 Closed in the default model.

46. MAR03833, EC 1.5.1.2
   1-pyrroline-5-carboxylate + 2 H+ + NADPH → NADP+ + proline  (cytosol)
   Genes: PYCR3 or PYCR2 or PYCR1 or LEFTY1
   Evidence: PMID 12514185, 2722838, 3768405, 6250440

47. MAR04776, EC 1.14.11.2
   AKG + O2 + proline → CO2 + succinate + trans-4-hydroxy-L-proline  (cytosol)
   Genes: P4HA2 or P4HA1 or P4HA3 Closed in the default model.

48. MAR04778, EC 1.5.1.2
   NAD+ + trans-4-hydroxy-L-proline → 2 H+ + L-1-pyrroline-3-hydroxy-5-carboxylate + NADH  (cytosol)
   Genes: PYCR3 or PYCR2 or PYCR1 or LEFTY1
   Evidence: PMID 12514185, 3768405, 6250440, 675382

49. MAR04780, EC 1.5.1.2
   NADP+ + trans-4-hydroxy-L-proline → 2 H+ + L-1-pyrroline-3-hydroxy-5-carboxylate + NADPH  (cytosol)
   Genes: PYCR3 or PYCR2 or PYCR1 or LEFTY1
   Evidence: PMID 12514185, 3768405, 6250440, 675382

50. MAR08610, EC 1.5.99.8
   FAD + proline → 1-pyrroline-5-carboxylate + FADH2 + H+  (cytosol)
   Genes: PRODH2

51. MAR03835, EC 1.5.1.2
   1-pyrroline-5-carboxylate + 2 H+ + NADH → NAD+ + proline  (cytosol)
   Genes: PYCR3 or PYCR2 or PYCR1 or LEFTY1
   Evidence: PMID 12376638, 12514185, 16730026, 3768405, 6250440, 9003320

52. MAR03837, EC 1.5.1.2
   1-pyrroline-5-carboxylate + 2 H+ + NADH → NAD+ + proline  (mitochondria)
   Genes: PYCR3 or PYCR2 or PYCR1 or LEFTY1

53. MAR03838, EC 1.5.99.8
   1-pyrroline-5-carboxylate + H+ + ubiquinol ⇌ proline + ubiquinone  (mitochondria)
   Genes: PRODH or PRODH2
   Evidence: PMID 18506409

54. MAR04777, EC 1.14.11.2
   AKG + O2 + proline → CO2 + succinate + trans-4-hydroxy-L-proline  (mitochondria)
   Genes: P4HA2 or P4HA1 or P4HA3 Closed in the default model.

55. MAR04779, EC 1.5.1.2
   NAD+ + trans-4-hydroxy-L-proline → 2 H+ + L-1-pyrroline-3-hydroxy-5-carboxylate + NADH  (mitochondria)
   Genes: PYCR3 or PYCR2 or PYCR1 or LEFTY1
   Evidence: PMID 12514185, 3768405, 6250440, 675382

56. MAR04784, EC 1.5.1.12
   2 H2O + L-1-pyrroline-3-hydroxy-5-carboxylate + NAD+ → H+ + L-erythro-4-hydroxyglutamate + NADH  (mitochondria)
   Genes: ALDH4A1
   Evidence: PMID 1286669, 15535970, 2211729

57. MAR04786, EC 2.6.1.1, 2.6.1.23
   AKG + L-erythro-4-hydroxyglutamate → 4-hydroxy-2-oxoglutarate + glutamate  (mitochondria)
   Genes: GOT1 or GOT2

58. MAR04787, EC 4.1.3.16
   4-hydroxy-2-oxoglutarate → glyoxalate + pyruvate  (mitochondria)
   Genes: HOGA1

59. MAR08097, EC 1.5.1.12
   2 H+ + L-erythro-4-hydroxyglutamate + NADH → H2O + L-4-hydroxyglutamate semialdehyde + NAD+  (mitochondria)
   Genes: ALDH4A1 Closed in the default model.

60. MAR08098, EC 2.6.1.21
   L-erythro-4-hydroxyglutamate + OAA → 4-hydroxy-2-oxoglutarate + aspartate  (mitochondria)
   Genes: GOT2

61. MAR04785, EC 1.5.1.12
   2 H2O + L-1-pyrroline-3-hydroxy-5-carboxylate + NADP+ → H+ + L-erythro-4-hydroxyglutamate + NADPH  (mitochondria)
   Genes: ALDH4A1
   Evidence: PMID 1286669, 2211729 Closed in the default model.

62. MAR08096, EC 1.5.1.12
   H+ + H2O + L-1-pyrroline-3-hydroxy-5-carboxylate → L-4-hydroxyglutamate semialdehyde  (mitochondria)
   Genes: ALDH4A1 Closed in the default model.

63. MAR04781, EC 1.5.1.2
   NADP+ + trans-4-hydroxy-L-proline → 2 H+ + L-1-pyrroline-3-hydroxy-5-carboxylate + NADPH  (mitochondria)
   Genes: PYCR3 or PYCR2 or PYCR1 or LEFTY1
   Evidence: PMID 12514185, 3768405, 6250440, 675382

64. MAR08611, EC 1.5.99.8
   FAD + proline → 1-pyrroline-5-carboxylate + FADH2 + H+  (mitochondria)
   Genes: PRODH or PRODH2 Closed in the default model.

65. MAR08609, EC 1.5.1.2
   1-pyrroline-5-carboxylate + 2 H+ + NADPH → NADP+ + proline  (mitochondria)
   Genes: PYCR3 or PYCR2 or PYCR1 or LEFTY1

Subsystem: Arginine and proline metabolism